ccme_p (ZOROLOLO/Chroococcidiopsis_GEM): glycerol-3-phosphate to fumarate electron transfer
Organism: an organism or community that the file does not name
7 reactions and 2 genes.

1. fumarate reductase (rxn08527_c0), EC 1.3.5.1
   Fumarate + Menaquinol 8 => Succinate + Menaquinone 8  (cytosol)
   Genes: NZ_CP083761_1_1651 or NZ_CP083761_1_4861

2. fumarate reductase complex (i.e. FRD, involved in anaerobic respiration, repressed in aerobic respiration) (rxn09272_c0), EC 1.3.5.1
   Succinate + Ubiquinone-8 => Fumarate + Ubiquinol-8  (cytosol)
   Genes: NZ_CP083761_1_1651 or NZ_CP083761_1_4861

3. fumarate reductase (rxn08528_c0), EC 1.3.5.1
   Fumarate + 2-Demethylmenaquinol 8 => Succinate + 2-Demethylmenaquinone 8  (cytosol)
   Genes: NZ_CP083761_1_1651 or NZ_CP083761_1_4861

4. Succinic dehydrogenase (rxn09417_c0), EC 1.3.5.1
   Succinate + Ubiquinone-6 => Fumarate + Ubiquinol-6  (cytosol)
   Genes: NZ_CP083761_1_1651 or NZ_CP083761_1_4861

5. fumarate reductase (rxn10619_c0), EC 1.3.5.1
   Fumarate + Menaquinol6 => Succinate + Menaquinone6  (cytosol)
   Genes: NZ_CP083761_1_1651 or NZ_CP083761_1_4861

6. succinate dehydrogenase (menaquinol 7:0 proton) (rxn13706_c0), EC 1.3.5.1
   Fumarate [cytosol] + mql7 [extracellular space] <=> Succinate [cytosol] + Menaquinone 7 [extracellular space]
   Genes: NZ_CP083761_1_1651 or NZ_CP083761_1_4861

7. succinate dehydrogenase (methylmenaquinol 7: 0proton) (rxn13707_c0), EC 1.3.5.1
   Fumarate [cytosol] + methymenaquinol 7 [extracellular space] => Succinate [cytosol] + methylmenaquinone 7 [extracellular space]
   Genes: NZ_CP083761_1_1651 or NZ_CP083761_1_4861